Path2Models BMID000000141326: Reactions with no subsystem (part 2 of 4)
Organism: Streptococcus pneumoniae (strain ATCC 700669 / Spain 23F-1)
516 reactions and 273 genes.

reaction | equation | compartment | EC | gene rule | PMID
MNXR36856_i | ATP + DNA <-> ADP + a double stranded DNA with 5'-terminal phosphate + phosphate | intracellular | 3.1.21.3 | MetaCyc_GJFJ_29_MONOMER or MetaCyc_GJFJ_454_MONOMER | -
MNXR24306_i | a polycistronic tRNA precursor <-> a polycistronic tRNA precursor + a tRNA precursor with a 5' extension and a long 3' trailer | intracellular | 3.1.26.12 | - | -
MNXR24844_i | ATP + a tRNA precursor + 2 CTP(3-) <-> 3 diphosphate(3-) + a tRNA containing a 3' CCA end | intracellular | 2.7.7.72 | MetaCyc_GJFJ_1458_MONOMER | -
MNXR57617_i: 8-oxo-dGTP diphosphohydrolase | H(+) + H2O + 8-oxo-dGTP <-> 2 H(+) + diphosphate(3-) + 8-oxo-dGMP | intracellular | 3.6.1.55 | MetaCyc_GJFJ_1041_MONOMER | -
MNXR24114_i | H(+) + an apo glycine-cleavage complex H protein + lipoate + ATP <-> diphosphate(3-) + AMP + a [glycine-cleavage complex H protein] N6-lipoyl-L-lysine | intracellular | 2.7.7.63 | MetaCyc_GJFJ_1034_MONOMER | -
MNXR62758_i | AMP + a [glycine-cleavage complex H protein] N6-lipoyl-L-lysine <-> an apo glycine-cleavage complex H protein + lipoyl-AMP(1-) | intracellular | 2.7.7.63 | MetaCyc_GJFJ_1034_MONOMER | -
MNXR63595_i | AMP + a [lipoyl-carrier protein] N6-lipoyl-L-lysine <-> lipoyl-AMP(1-) + lipoylprotein | intracellular | 2.7.7.63 | MetaCyc_GJFJ_1034_MONOMER | -
MNXR62751_i | H2O + a [lipoyl-carrier protein] N6-lipoyl-L-lysine <-> lipoate + lipoylprotein | intracellular | 3.5.1.- | - | -
MNXR62752_i | a [lipoyl-carrier protein] N6-lipoyl-L-lysine + glycine cleavage system lipoyl carrier <-> a [glycine-cleavage complex H protein] N6-lipoyl-L-lysine + lipoylprotein | intracellular | 2.3.1.200 | - | -
MNXR20389_i | glycine + a [glycine-cleavage complex H protein] N6-lipoyl-L-lysine <-> a [glycine-cleavage complex H protein] N6-aminomethyldihydrolipoyl-L-lysine + CO(2) | intracellular | 1.4.4.2 | - | -
MNXR62641_i | 2 H(+) + 2-Methyl-4-amino-5-hydroxymethylpyrimidine diphosphate + (R,Z)- 2-(2-carboxy-4-methylthiazol-5(2H)-ylidene)ethyl phosphate <-> diphosphate(3-) + CO(2) + thiamine(1+) monophosphate(2-) | intracellular | 2.5.1.3 | MetaCyc_GJFJ_638_MONOMER or MetaCyc_GJFJ_646_MONOMER | -
MNXR62640_i | 2 H(+) + 2-Methyl-4-amino-5-hydroxymethylpyrimidine diphosphate + 2-(2-carboxy-4-methylthiazol-5-yl)ethyl phosphate <-> diphosphate(3-) + CO(2) + thiamine(1+) monophosphate(2-) | intracellular | 2.5.1.3 | MetaCyc_GJFJ_638_MONOMER or MetaCyc_GJFJ_646_MONOMER | -
MNXR63788_i | H(+) + a palmitoyl-[acp] + malonyl-CoA <-> a 3-oxo-stearoyl-[acp] + CoA + CO(2) | intracellular | 2.3.1.41 | MetaCyc_GJFJ_386_MONOMER or MetaCyc_GJFJ_391_MONOMER | -
RXN3O-1803 | a palmitoyl-[acp] + a malonyl-[acp] <-> a 3-oxo-stearoyl-[acp] + CO(2) + holo-[acyl-carrier protein] | intracellular | - | - | -
MNXR23932_i | H(+) + a 3-oxo-stearoyl-[acp] + NADPH <-> a (R)-3-hydroxystearoyl-[acp] + NADP(+) | intracellular | 1.1.1.100 | - | -
MNXR23933_i | a trans-octadec-2-enoyl-[acp] + H2O <-> a (R)-3-hydroxystearoyl-[acp] | intracellular | 4.2.1.59 | - | -
MNXR3146_i | H(+) + (S)-2-hydroxy-2-ethyl-3-oxobutanoate + NADPH <-> (2R,3R)-2,3-dihydroxy-3-methylpentanoate + NADP(+) | intracellular | 1.1.1.86 | MetaCyc_GJFJ_413_MONOMER | -
MNXR20331_i | H(+) + a trans-2-enoyl-[acyl-carrier protein] + NADPH <-> NADP(+) + a 2,3,4-saturated fatty acyl-[acp] | intracellular | 1.3.1.10 | - | -
MNXR36837_i | CO(2) + a 3-oxoacyl-[acp] + holo-[acyl-carrier protein] <-> a 2,3,4-saturated fatty acyl-[acp] + a malonyl-[acp] | intracellular | 2.3.1.41 | MetaCyc_GJFJ_386_MONOMER or MetaCyc_GJFJ_391_MONOMER | -
MNXR20330_i | H(+) + NADH(2-) + a trans-2-enoyl-[acyl-carrier protein] <-> a 2,3,4-saturated fatty acyl-[acp] + NAD(+) | intracellular | 1.3.1.9 | MetaCyc_GJFJ_388_MONOMER | -
MNXR23934_i | H(+) + NADH(2-) + a trans-octadec-2-enoyl-[acp] <-> a stearoyl-[acp] + NAD(+) | intracellular | 1.3.1.9 | MetaCyc_GJFJ_388_MONOMER | -
MNXR63775_i | H2O + a stearoyl-[acp] <-> H(+) + stearate + holo-[acyl-carrier protein] | intracellular | 3.1.2.14 | - | -
MNXR63417_i | H2O + acyl-[acyl-carrier protein] <-> fatty acid anion + holo-[acyl-carrier protein] | intracellular | 3.1.2.14 | MetaCyc_GJFJ_1328_MONOMER | -
MNXR35946_i: Monocarboxylic acid amide amidohydrolase | H2O + monocarboxylic acid amide <-> H(+) + NH4(+) + fatty acid anion | intracellular | 3.5.1.4 | MetaCyc_GJFJ_2197_MONOMER | -
MNXR6741_i: Acyl phosphate phosphohydrolase | H(+) + fatty acid anion + phosphate <-> acyl monophosphate + H2O | intracellular | 3.6.1.7 | MetaCyc_GJFJ_1930_MONOMER | -
MNXR24226_i | H(+) + NH4(+) <-> NH4(+) | intracellular | - | - | -
MNXR21398_i | H(+) + H2O + undecaprenyldiphospho-N-acetyl-(N-acetylglucosaminyl)muramoyl-L-alanyl-D-isoglutaminyl-L-lysyl-D-alanyl-D-alanine <-> H(+) + undecaprenyldiphosphonato-N-acetyl-(N-acetylglucosaminyl)muramoyl-L-alanyl-gamma-D-glutamyl-L-lysyl-D-alanyl-D-alanine + NH4(+) | intracellular | - | - | -
MNXR5580_i | NH4(+) + 2-oxobutanoate <-> L-homoserine zwitterion | intracellular | 4.4.1.1 | MetaCyc_GJFJ_792_MONOMER | -
RXN-14049 | L-homoserine zwitterion <-> H(+) + 2-aminobut-2-enoate: C4H6NO2 + H2O | intracellular | - | MetaCyc_GJFJ_792_MONOMER | -
RXN-14048 | L-cystathionine dizwitterion <-> H(+) + 2-aminobut-2-enoate: C4H6NO2 + L-cysteine zwitterion | intracellular | - | MetaCyc_GJFJ_792_MONOMER | -
MNXR21031_i | (5-hydroxyindol-3-yl)acetaldehyde + L-cysteine zwitterion <-> 5-hydroxyindole thiazolidine carboxylate + H2O | intracellular | - | - | -
RXN-14033 | alpha-aminobutyric acid + H2O <-> 2-oxobutanoate + NH4(+) + 2 H(+) | intracellular | - | MetaCyc_GJFJ_792_MONOMER | -
MNXR37072_i | H2O + cystine zwitterion <-> NH4(+) + pyruvate + 3-disulfanyl-L-alanine zwitterion | intracellular | 4.4.1.- | MetaCyc_GJFJ_792_MONOMER | -
MNXR1067_i: R07641 | 2 H(+) + carbamoyl phosphate(2-) + 2 ADP + phosphate <-> NH4(+) + 2 ATP + bicarbonate | intracellular | 6.3.4.16, 6.3.5.5 | MetaCyc_GJFJ_1131_MONOMER or MetaCyc_GJFJ_1132_MONOMER | -
MNXR61852_i | H(+) + ADP + phosphate + malonyl-CoA <-> acetyl-CoA(4-) + ATP + bicarbonate | intracellular | 6.4.1.2 | MetaCyc_GJFJ_392_MONOMER or MetaCyc_GJFJ_395_MONOMER or MetaCyc_GJFJ_396_MONOMER | -
MNXR20175_i | H(+) + a carboxylated-biotinylated [BCCP dimer] + ADP + phosphate <-> ATP + bicarbonate + a biotinylated [BCCP dimer] | intracellular | 6.3.4.14 | MetaCyc_GJFJ_394_MONOMER | -
MNXR63875_i | a biotinylated [BCCP dimer] + malonyl-CoA <-> a carboxylated-biotinylated [BCCP dimer] + acetyl-CoA(4-) | intracellular | 6.4.1.2 | MetaCyc_GJFJ_392_MONOMER or MetaCyc_GJFJ_395_MONOMER or MetaCyc_GJFJ_396_MONOMER | -
MNXR62028_i | CoA + 2-methylacetoacetyl-CoA(4-) <-> acetyl-CoA(4-) + propanoyl-CoA | intracellular | 2.3.1.9 | - | -
MNXR22522_i | 2 H2O + acetyl-CoA(4-) <-> 5 H(+) + CoA + glyoxylate | intracellular | - | - | -
MNXR22800_i | 2 a biotinylated [BCCP monomer] <-> a biotinylated [BCCP dimer] | intracellular | - | - | -
MNXR37249_i | H2O + 4-aminoimidazole <-> 2 H(+) + NH4(+) + 4-imidazolone | intracellular | 3.5.4.8 | - | -
MNXR37275_i | H(+) + H2O + 4-imidazolone <-> N-formimidoylglycine zwitterion | intracellular | 3.5.2.- | - | -
MNXR21402_i | N-acetylmuramoyl-L-alanyl-D-isoglutaminyl-N-(β-D-asparatyl)-L-lysyl-D-alanine-diphosphoundecaprenyl-N-acetylglucosamine + NH4(+) <-> N-acetylmuramoyl-L-alanyl-D-isoglutaminyl-N-(β-D-asparaginyl)-L-lysyl-D-alanine-diphosphoundecaprenyl-N-acetylglucosamine + H2O | intracellular | - | - | -
MNXR62355_i | H(+) + a peptidoglycan dimer (tetrapeptide) + Undecaprenyl diphosphate <-> 2 N-acetylmuramoyl-L-alanyl-D-isoglutaminyl-N-(β-D-asparaginyl)-L-lysyl-D-alanine-diphosphoundecaprenyl-N-acetylglucosamine | intracellular | 2.4.1.129 | - | -
MNXR21404_i | H(+) + N-acetylmuramoyl-L-alanyl-D-glutamyl-L-lysyl-D-alanine-diphosphoundecaprenyl-N-acetylglucosamine + NH4(+) <-> H(+) + N-acetylmuramoyl-L-alanyl-D-isoglutaminyl-L-lysyl-D-alanyl-diphosphoundecaprenyl-N-acetylglucosamine + H2O | intracellular | - | - | -
MNXR21403_i | H(+) + N-acetylmuramoyl-L-alanyl-D-isoglutaminyl-N-(β-D-asparatyl)-L-lysyl-D-alanine-diphosphoundecaprenyl-N-acetylglucosamine + ADP + phosphate <-> N-acetylmuramoyl-L-alanyl-D-isoglutaminyl-L-lysyl-D-alanyl-diphosphoundecaprenyl-N-acetylglucosamine + ATP + D-aspartate(1-) | intracellular | 6.3.1.12 | - | -
MNXR56370_i: 2-Acetolactate pyruvate-lyase (carboxylating) | pyruvate + 2-Hydroxyethyl-ThPP <-> H(+) + 2-acetyllactate + Thiamine diphosphate | intracellular | 2.2.1.6 | SPN23F_04170 or SPN23F_04180 | -
MNXR57101_i | H(+) + AMP + Thiamine diphosphate <-> ATP + thiamine(1+) | intracellular | 2.7.6.2 | MetaCyc_GJFJ_1937_MONOMER | -
MNXR5047_i | H2O + thiamine(1+) monophosphate(2-) <-> thiamine(1+) + phosphate | intracellular | 3.1.3.2 | - | -
MNXR62612_i | Thiamine diphosphate + a [pyruvate dehydrogenase E2 protein] N6-S-acetyldihydrolipoyl-L-lysine <-> a [pyruvate dehydrogenase E2 protein] N6-lipoyl-L-lysine + 2-Hydroxyethyl-ThPP | intracellular | - | MetaCyc_GJFJ_1037_MONOMER or MetaCyc_GJFJ_1038_MONOMER | -
MNXR24112_i | H(+) + pyruvate + a [pyruvate dehydrogenase E2 protein] N6-lipoyl-L-lysine <-> CO(2) + a [pyruvate dehydrogenase E2 protein] N6-S-acetyldihydrolipoyl-L-lysine | intracellular | 1.2.4.1 | MetaCyc_GJFJ_1037_MONOMER or MetaCyc_GJFJ_1038_MONOMER | -
MNXR37315_i | a 3-oxo-cis-Δ7-tetradecenoyl-[acp] + CO(2) + holo-[acyl-carrier protein] <-> a cis-Δ5-dodecenoyl-[acp] + a malonyl-[acp] | intracellular | 2.3.1.41 | MetaCyc_GJFJ_386_MONOMER or MetaCyc_GJFJ_391_MONOMER | -
MNXR24132_i | H(+) + a trans-Δ3-cis-Δ5-dodecenoyl-[acp] + NADPH <-> a cis-Δ5-dodecenoyl-[acp] + NADP(+) | intracellular | 1.3.1.10 | - | -
MNXR62989_i | H(+) + NADPH + 3-oxo-docosapentaenoyl-CoA <-> NADP(+) + 3-hydroxy-docosapentaenoyl-CoA | intracellular | 1.1.1.100 | MetaCyc_GJFJ_390_MONOMER | -
MNXR21506_i | H(+) + a 3-oxo-glutaryl-[acp] methyl ester + NADPH <-> a 3R-hydroxyglutaryl-[acp] methyl ester + NADP(+) | intracellular | 1.1.1.100 | MetaCyc_GJFJ_390_MONOMER | -
MNXR19616_i | H(+) + NADPH + a 3-oxoacyl-[acp] <-> NADP(+) + a (3R)-3-hydroxyacyl-[acyl-carrier protein] | intracellular | 1.1.1.100 | MetaCyc_GJFJ_390_MONOMER | -
MNXR19611_i | H2O + a trans-2-enoyl-[acyl-carrier protein] <-> a (3R)-3-hydroxyacyl-[acyl-carrier protein] | intracellular | 4.2.1.59 | - | -
MNXR23888_i | H(+) + a 3-oxo-petroslinoyl-[acp] + NADPH <-> a (R)-3-hydroxypetroselinoyl-[acp] + NADP(+) | intracellular | 1.1.1.100 | - | -
MNXR64039_i | H(+) + a cis-delta13-3-oxo-C32:1-[acp] + NADPH <-> a cis-delta13-3-hydroxyC32:1-[acp] + NADP(+) | intracellular | 1.1.1.100 | - | -
MNXR64051_i | H(+) + a cis-delta15-3-oxo-C34:1-[acp] + NADPH <-> a cis-delta15-3-hydroxyC34:1-[acp] + NADP(+) | intracellular | 1.1.1.100 | - | -
MNXR64059_i | H(+) + a cis,cis-delta19,37-3-oxo-C56:2-[acp] + NADPH <-> a cis,cis-delta19,37-3-hydroxy-C56:2-[acp] + NADP(+) | intracellular | 1.1.1.100 | MetaCyc_GJFJ_390_MONOMER | -
MNXR64065_i | H(+) + a cis,cis-delta15,27-3-oxo-C46:2-[acp] + NADPH <-> a cis,cis-delta15,27-3-hydroxyC46:2-[acp] + NADP(+) | intracellular | 1.1.1.100 | MetaCyc_GJFJ_390_MONOMER | -
MNXR64073_i | H(+) + a cis,cis-delta9,27-3-oxo-C46:2-[acp] + NADPH <-> a cis,cis-delta9,27-3-hydroxyC46:2-[acp] + NADP(+) | intracellular | 1.1.1.100 | MetaCyc_GJFJ_390_MONOMER | -
MNXR64052_i | H(+) + a cis-delta7-3-oxo-C26:1-[acp] + NADPH <-> a cis-delta7-3-hydroxyC26:1-[acp] + NADP(+) | intracellular | 1.1.1.100 | - | -
MNXR23878_i | H(+) + NADPH + a 3-oxo-myristoyl-[acp] <-> NADP(+) + an (3R)-3-hydroxymyristoyl-[acp] | intracellular | 1.1.1.100 | - | -
MNXR23879_i | H2O + a trans tetradec-2-enoyl-[acp] <-> an (3R)-3-hydroxymyristoyl-[acp] | intracellular | 4.2.1.59 | MetaCyc_GJFJ_393_MONOMER | -
MNXR24130_i | H(+) + a 3-oxo-cis-Δ5-dodecenoyl-[acp] + NADPH <-> a 3R-hydroxy cis Δ5-dodecenoyl-[acp] + NADP(+) | intracellular | 1.1.1.100 | MetaCyc_GJFJ_390_MONOMER | -
MNXR24131_i | a trans-Δ3-cis-Δ5-dodecenoyl-[acp] + H2O <-> a 3R-hydroxy cis Δ5-dodecenoyl-[acp] | intracellular | 4.2.1.59 | - | -
MNXR64011_i | H(+) + a cis,cis-delta13,31-3-oxo-C50:2-[acp] + NADPH <-> a cis,cis-delta13,31-3-hydroxy C50:2-[acp] + NADP(+) | intracellular | 1.1.1.100 | MetaCyc_GJFJ_390_MONOMER | -
MNXR24442_i | NADPH + a 3-oxo-behenoyl-[acp] <-> NADP(+) + a (R)-3-hydroxybehenoyl-[acp] | intracellular | 1.1.1.100 | MetaCyc_GJFJ_390_MONOMER | -
MNXR23868_i | H(+) + NADPH + a 3-oxo-octanoyl-[acp] <-> a (R)-3-hydroxyoctanoyl-[acp] + NADP(+) | intracellular | 1.1.1.100 | - | -
MNXR20007_i | H2O + a trans oct-2-enoyl-[acp] <-> a (R)-3-hydroxyoctanoyl-[acp] | intracellular | 4.2.1.59 | - | -
MNXR64037_i | H(+) + a cis,cis-delta9,21-3-oxo-C40:2-[acp] + NADPH <-> a cis,cis-delta9,21-3-hydroxyC40:2-[acp] + NADP(+) | intracellular | 1.1.1.100 | MetaCyc_GJFJ_390_MONOMER | -
MNXR23871_i | H(+) + NADPH + a 3-oxo-decanoyl-[acp] <-> NADP(+) + an (R)-3-hydroxydecanoyl-[acp] | intracellular | 1.1.1.100 | - | -
MNXR20342_i | H2O + a trans-Δ2-decenoyl-[acp] <-> an (R)-3-hydroxydecanoyl-[acp] | intracellular | 4.2.1.59 | - | -
MNXR64025_i | H(+) + a cis,cis-delta17,35-3-oxo-C54:2-[acp] + NADPH <-> a cis,cis-delta17,35-3-hydroxyC54:2-[acp] + NADP(+) | intracellular | 1.1.1.100 | MetaCyc_GJFJ_390_MONOMER | -
MNXR64058_i | H(+) + a cis,cis-delta5,17-3-oxo-C36:2-[acp] + NADPH <-> a cis,cis-delta5,17-3-hydroxyC36:2[acp] + NADP(+) | intracellular | 1.1.1.100 | MetaCyc_GJFJ_390_MONOMER | -
MNXR23874_i | H(+) + NADPH + a 3-oxo-dodecanoyl-[acp] <-> a (R)-3-hydroxydodecanoyl-[acp] + NADP(+) | intracellular | 1.1.1.100 | - | -
MNXR23875_i | H2O + a trans dodec-2-enoyl-[acp] <-> a (R)-3-hydroxydodecanoyl-[acp] | intracellular | 4.2.1.59 | - | -
MNXR64075_i | H(+) + a cis,cis-delta11,23-3-oxo-C42:2-[acp] + NADPH <-> a cis,cis-delta11,23-3-hydroxyC42:2-[acp] + NADP(+) | intracellular | 1.1.1.100 | MetaCyc_GJFJ_390_MONOMER | -
MNXR23861_i | H(+) + NADPH + an acetoacetyl-[acp] <-> NADP(+) + a (R)-3-hydroxybutanoyl-[acp] | intracellular | 1.1.1.100 | MetaCyc_GJFJ_390_MONOMER | -
MNXR20006_i | H2O + a crotonyl-[acp] <-> a (R)-3-hydroxybutanoyl-[acp] | intracellular | 4.2.1.59 | - | -
MNXR62733_i | H(+) + NADPH + 3-oxo-eicosatrienoyl-CoA <-> NADP(+) + 3-hydroxy-eicosatrienoyl-CoA | intracellular | 1.1.1.100 | MetaCyc_GJFJ_390_MONOMER | -
MNXR23864_i | H(+) + NADPH + a 3-oxo-hexanoyl-[acp] <-> an (R)-3-hydroxyhexanoyl-[acp] + NADP(+) | intracellular | 1.1.1.100 | - | -
MNXR23865_i | H2O + a trans hex-2-enoyl-[acp] <-> an (R)-3-hydroxyhexanoyl-[acp] | intracellular | 4.2.1.59 | - | -
MNXR20969_i | H(+) + a 3-oxo-cis-Δ9-hexadecenoyl-[acp] + NADPH <-> a 3R-hydroxy cis Δ9-hexadecenoyl-[acp] + NADP(+) | intracellular | 1.1.1.100 | - | -
MNXR20970_i | a 3R-hydroxy cis Δ9-hexadecenoyl-[acp] <-> a trans-Δ3-cis-Δ9-hexadecenoyl-[acp] + H2O | intracellular | 4.2.1.59 | - | -
MNXR20971_i | H(+) + a trans-Δ3-cis-Δ9-hexadecenoyl-[acp] + NADPH <-> NADP(+) + a palmitoleoyl-[acp] | intracellular | 1.3.1.10 | - | -
MNXR36778_i | a 3-oxo-cis-vaccenoyl-[acp] + CO(2) + holo-[acyl-carrier protein] <-> a palmitoleoyl-[acp] + a malonyl-[acp] | intracellular | 2.3.1.179 | - | -
MNXR37888_i | H2O + a palmitoleoyl-[acp] <-> H(+) + holo-[acyl-carrier protein] + palmitoleate | intracellular | 3.1.2.14 | - | -
MNXR36854_i | H2O + an oleoyl-[acp] <-> oleate + holo-[acyl-carrier protein] | intracellular | 3.1.2.14 | - | -
MNXR61130_i: acyl-ACP:sn-glycerol-3-phosphate 1-O-acyltransferase | sn-glycerol 3-phosphate(2-) + acyl-[acyl-carrier protein] <-> 1-acyl-sn-glycerol 3-phosphate + holo-[acyl-carrier protein] | intracellular | 2.3.1.15 | MetaCyc_GJFJ_55_MONOMER or MetaCyc_GJFJ_762_MONOMER | -
MNXR37887_i | H2O + a palmitoyl-[acp] <-> H(+) + palmitate + holo-[acyl-carrier protein] | intracellular | 3.1.2.14 | - | -
MNXR64009_i | a cis-delta17-C36:1-[acp] + a malonyl-[acp] <-> a cis-delta19-3-oxo-C38:1-[acp] + CO(2) + holo-[acyl-carrier protein] | intracellular | 2.3.1.41 | MetaCyc_GJFJ_386_MONOMER or MetaCyc_GJFJ_391_MONOMER | -
MNXR64012_i | H(+) + a cis-delta19-3-oxo-C38:1-[acp] + NADPH <-> a cis-delta19-3-hydroxyC38:1-[acp] + NADP(+) | intracellular | 1.1.1.100 | - | -
MNXR62742_i | H(+) + NADPH + a 3-oxo-docosapentaenoyl [acp] <-> NADP(+) + 3R-hydroxy-docosapentaenoyl [acp] | intracellular | 1.1.1.100 | - | -
MNXR64056_i | H(+) + a cis,cis-delta7,25-3-oxo-C44:2-[acp] + NADPH <-> a cis,cis-delta7,25-3-hydroxyC44:2-[acp] + NADP(+) | intracellular | 1.1.1.100 | MetaCyc_GJFJ_390_MONOMER | -
MNXR64080_i | H(+) + a cis-delta5-3-oxo-C24:1-[acp] + NADPH <-> a cis-delta5-3-hydroxyC24:1-[acp] + NADP(+) | intracellular | 1.1.1.100 | - | -
MNXR64017_i | H(+) + a cis,cis-delta15,33-3-oxo-C52:2-[acp] + NADPH <-> a cis,cis-delta15,33-3-hydroxy C52:2-[acp] + NADP(+) | intracellular | 1.1.1.100 | MetaCyc_GJFJ_390_MONOMER | -
MNXR64024_i | H(+) + a cis,cis-delta5,23-3-oxo-C42:2-[acp] + NADPH <-> a cis,cis-delta5,23-3-hydroxyC42:2-[acp] + NADP(+) | intracellular | 1.1.1.100 | MetaCyc_GJFJ_390_MONOMER | -
MNXR64091_i | H(+) + a cis,cis-delta19,31-3-oxo-C50:2-[acp] + NADPH <-> a cis,cis-delta19,31-3-hydroxyC50:2-[acp] + NADP(+) | intracellular | 1.1.1.100 | MetaCyc_GJFJ_390_MONOMER | -
MNXR21510_i | H(+) + a 3-oxo-pimelyl-[acp] methyl ester + NADPH <-> a 3R-hydroxypimelyl-[acp] methyl ester + NADP(+) | intracellular | 1.1.1.100 | - | -
MNXR64040_i | H(+) + a cis,cis-delta7,19-3-oxo-C38:2-[acp] + NADPH <-> a cis,cis-delta7,19-3-hydroxyC38:2-[acp] + NADP(+) | intracellular | 1.1.1.100 | MetaCyc_GJFJ_390_MONOMER | -
MNXR64074_i | H(+) + a cis,cis-delta21,39-3-oxo-C58:2-[acp] + NADPH <-> a cis,cis-delta21,39-3-hydroxyC58:2-[acp] + NADP(+) | intracellular | 1.1.1.100 | MetaCyc_GJFJ_390_MONOMER | -
MNXR64085_i | H(+) + a cis,cis-delta11,29-3-oxo-C48:2-[acp] + NADPH <-> a cis,cis-delta11,29-3-hydroxy C48:2-[acp] + NADP(+) | intracellular | 1.1.1.100 | MetaCyc_GJFJ_390_MONOMER | -
MNXR20965_i | H(+) + a 3-oxo-cis-Δ7-tetradecenoyl-[acp] + NADPH <-> a 3R-hydroxy cis Δ7-tetradecenoyl-[acp] + NADP(+) | intracellular | 1.1.1.100 | MetaCyc_GJFJ_390_MONOMER | -
MNXR20966_i | a 3R-hydroxy cis Δ7-tetradecenoyl-[acp] <-> a trans-Δ3-cis-Δ7-tetradecenoyl-[acp] + H2O | intracellular | 4.2.1.59 | - | -
MNXR20967_i | H(+) + a trans-Δ3-cis-Δ7-tetradecenoyl-[acp] + NADPH <-> a cis-Δ7-tetradecenoyl-[acp] + NADP(+) | intracellular | 1.3.1.10 | - | -
MNXR37316_i | a 3-oxo-cis-Δ9-hexadecenoyl-[acp] + CO(2) + holo-[acyl-carrier protein] <-> a cis-Δ7-tetradecenoyl-[acp] + a malonyl-[acp] | intracellular | 2.3.1.41 | - | -
MNXR64020_i | a cis-delta11-3-oxo-C30:1-[acp] + CO(2) + holo-[acyl-carrier protein] <-> a cis-delta9-C28:1-[acp] + a malonyl-[acp] | intracellular | 2.3.1.41 | MetaCyc_GJFJ_386_MONOMER or MetaCyc_GJFJ_391_MONOMER | -
MNXR64045_i | a cis-delta5-C24:1-[acp] + a malonyl-[acp] <-> a cis-delta7-3-oxo-C26:1-[acp] + CO(2) + holo-[acyl-carrier protein] | intracellular | 2.3.1.41 | MetaCyc_GJFJ_386_MONOMER or MetaCyc_GJFJ_391_MONOMER | -
MNXR64034_i | a cis-delta11-C30:1-[acp] + a malonyl-[acp] <-> a cis-delta13-3-oxo-C32:1-[acp] + CO(2) + holo-[acyl-carrier protein] | intracellular | 2.3.1.41 | MetaCyc_GJFJ_386_MONOMER or MetaCyc_GJFJ_391_MONOMER | -
MNXR64047_i | a cis-delta13-C32:1-[acp] + a malonyl-[acp] <-> a cis-delta15-3-oxo-C34:1-[acp] + CO(2) + holo-[acyl-carrier protein] | intracellular | 2.3.1.41 | MetaCyc_GJFJ_386_MONOMER or MetaCyc_GJFJ_391_MONOMER | -
MNXR64038_i | a cis-docos-3-enoyl-[acp] + a malonyl-[acp] <-> a cis-delta5-3-oxo-C24:1-[acp] + CO(2) + holo-[acyl-carrier protein] | intracellular | 2.3.1.41 | MetaCyc_GJFJ_386_MONOMER or MetaCyc_GJFJ_391_MONOMER | -
MNXR37884_i | CO(2) + a 3-oxo-myristoyl-[acp] + holo-[acyl-carrier protein] <-> a dodecanoyl-[acp] + a malonyl-[acp] | intracellular | 2.3.1.41 | - | -
MNXR37881_i | CO(2) + a 3-oxo-octanoyl-[acp] + holo-[acyl-carrier protein] <-> a malonyl-[acp] + a hexanoyl-[acp] | intracellular | 2.3.1.41 | - | -
MNXR24531_i | CoA + CO(2) + a 3-oxo-behenoyl-[acp] <-> icosanoyl-CoA(4-) + a malonyl-[acp] | intracellular | 2.3.1.41 | MetaCyc_GJFJ_386_MONOMER or MetaCyc_GJFJ_391_MONOMER | -
MNXR37882_i | CO(2) + a 3-oxo-decanoyl-[acp] + holo-[acyl-carrier protein] <-> an octanoyl-[acp] + a malonyl-[acp] | intracellular | 2.3.1.41 | - | -
MNXR63794_i | H(+) + an octanoyl-[acp] + malonyl-CoA <-> CoA + CO(2) + a 3-oxo-decanoyl-[acp] | intracellular | 2.3.1.41 | MetaCyc_GJFJ_386_MONOMER or MetaCyc_GJFJ_391_MONOMER | -
MNXR63793_i | H(+) + a hexanoyl-[acp] + malonyl-CoA <-> CoA + CO(2) + a 3-oxo-octanoyl-[acp] | intracellular | 2.3.1.41 | MetaCyc_GJFJ_386_MONOMER or MetaCyc_GJFJ_391_MONOMER | -
MNXR63796_i | H(+) + a dodecanoyl-[acp] + malonyl-CoA <-> CoA + CO(2) + a 3-oxo-myristoyl-[acp] | intracellular | 2.3.1.41 | MetaCyc_GJFJ_386_MONOMER or MetaCyc_GJFJ_391_MONOMER | -
MNXR61508_i | CO(2) + a 3-oxoacyl-[acp] + holo-[acyl-carrier protein] <-> a malonyl-[acp] + acyl-[acyl-carrier protein] | intracellular | 2.3.1.41 | MetaCyc_GJFJ_386_MONOMER or MetaCyc_GJFJ_391_MONOMER | -
MNXR47463_i | CO(2) + an acetoacetyl-[acp] + holo-[acyl-carrier protein] <-> acetyl-[acyl-carrier protein] + a malonyl-[acp] | intracellular | 2.3.1.41 | - | -
MNXR37883_i | CO(2) + a 3-oxo-dodecanoyl-[acp] + holo-[acyl-carrier protein] <-> a decanoyl-[acp] + a malonyl-[acp] | intracellular | 2.3.1.41 | - | -
MNXR63795_i | H(+) + a decanoyl-[acp] + malonyl-CoA <-> CoA + CO(2) + a 3-oxo-dodecanoyl-[acp] | intracellular | 2.3.1.41 | MetaCyc_GJFJ_386_MONOMER or MetaCyc_GJFJ_391_MONOMER | -
MNXR63792_i | H(+) + a butyryl-[acp] + malonyl-CoA <-> CoA + CO(2) + a 3-oxo-hexanoyl-[acp] | intracellular | 2.3.1.41 | MetaCyc_GJFJ_386_MONOMER or MetaCyc_GJFJ_391_MONOMER | -
MNXR37880_i | CO(2) + a 3-oxo-hexanoyl-[acp] + holo-[acyl-carrier protein] <-> a butyryl-[acp] + a malonyl-[acp] | intracellular | 2.3.1.41 | - | -
MNXR23948_i | H(+) + NADH(2-) + a crotonyl-[acp] <-> a butyryl-[acp] + NAD(+) | intracellular | 1.3.1.9 | MetaCyc_GJFJ_388_MONOMER | -
MNXR23949_i | H(+) + NADH(2-) + a trans hex-2-enoyl-[acp] <-> a hexanoyl-[acp] + NAD(+) | intracellular | 1.3.1.9 | - | -
MNXR23952_i | H(+) + NADH(2-) + a trans dodec-2-enoyl-[acp] <-> a dodecanoyl-[acp] + NAD(+) | intracellular | 1.3.1.9 | - | -
MNXR23951_i | H(+) + NADH(2-) + a trans-Δ2-decenoyl-[acp] <-> a decanoyl-[acp] + NAD(+) | intracellular | 1.3.1.9 | - | -
MNXR23954_i | H(+) + NADH(2-) + a trans hexadecenoyl-[acp] <-> a palmitoyl-[acp] + NAD(+) | intracellular | 1.3.1.9 | - | -
MNXR56671_i: acyl-[acyl-carrier-protein]:NAD+ oxidoreductase | H(+) + NADH(2-) + a trans-2-enoyl-[acyl-carrier protein] <-> NAD(+) + acyl-[acyl-carrier protein] | intracellular | 1.3.1.9 | MetaCyc_GJFJ_388_MONOMER | -
MNXR23950_i | H(+) + NADH(2-) + a trans oct-2-enoyl-[acp] <-> an octanoyl-[acp] + NAD(+) | intracellular | 1.3.1.9 | - | -
MNXR64018_i | a cis-delta19-C38:1-[acp] + a malonyl-[acp] <-> a cis-delta21-3-oxo-C40:1-[acp] + CO(2) + holo-[acyl-carrier protein] | intracellular | 2.3.1.41 | - | -
MNXR64043_i | H(+) + a cis-delta21-3-oxo-C40:1-[acp] + NADPH <-> a cis-delta21-3-hydroxyC40:1-[acp] + NADP(+) | intracellular | 1.1.1.100 | - | -
MNXR23892_i | H(+) + a 3-oxo-cis-vaccenoyl-[acp] + NADPH <-> a (R)-3-hydroxy-cis-vaccenoyl-[acp] + NADP(+) | intracellular | 1.1.1.100 | - | -
MNXR23893_i | a (R)-3-hydroxy-cis-vaccenoyl-[acp] <-> a cis-vaccen-2-enoyl-[acp] + H2O | intracellular | 4.2.1.59 | - | -
MNXR23894_i | H(+) + a cis-vaccen-2-enoyl-[acp] + NADPH <-> a cis-vaccenoyl-[acp] + NADP(+) | intracellular | - | - | -
MNXR37890_i | H(+) + cis-vaccenate + holo-[acyl-carrier protein] <-> a cis-vaccenoyl-[acp] + H2O | intracellular | 3.1.2.14 | - | -
MNXR64031_i | H(+) + a cis,cis-delta13,25-3-oxo-C44:2-[acp] + NADPH <-> a cis,cis-delta13,25-3-hydroxyC44:2-[acp] + NADP(+) | intracellular | 1.1.1.100 | MetaCyc_GJFJ_390_MONOMER | -
MNXR23882_i | H(+) + NADPH + a 3-oxo-palmitoyl-[acp] <-> an (R)-3-hydroxypalmitoyl-[acp] + NADP(+) | intracellular | 1.1.1.100 | - | -